Glutamate metabolism in an organism or community that the file does not name
Subsystem of P1_H7 (Mvgnu/glyclact), a genome-scale metabolic model of an organism or community that the file does not name. It holds 5 reactions and 8 genes.
The model file names no subsystems; reactions are grouped by the subsystem or pathway that their identifiers have in BiGG, VMH, KEGG or MetaCyc, so a group may be only a fragment of its pathway.

1. Glutamine synthetase, EC 6.3.1.2
   ATP + L-Glutamate + Ammonium => ADP + L-Glutamine + H+ + Phosphate  (cytosol)
   Genes: HAJMIJPP_00170 or HAJMIJPP_04392

2. Glutaminase, EC 1.4.1.13, 1.4.7.1, 3.5.1.2, 3.5.1.38, 4.3.3.6, 6.3.4.2, 6.3.5.2, 6.3.5.4, 6.3.5.5
   L-Glutamine + H2O => L-Glutamate + Ammonium  (cytosol)
   Genes: HAJMIJPP_00662 or HAJMIJPP_01517

3. Glutamate dehydrogenase  NAD, EC 1.4.1.2, 1.4.1.3, 1.4.1.4
   L-Glutamate + H2O + NAD+ <=> 2-Oxoglutarate + H+ + NADH + Ammonium  (cytosol)
   Genes: HAJMIJPP_02523

4. Glutamate dehydrogenase (NADP), EC 1.4.1.13, 1.4.1.3, 1.4.1.4
   L-Glutamate + H2O + NADP+ <=> 2-Oxoglutarate + H+ + NADPH + Ammonium  (cytosol)
   Genes: HAJMIJPP_02523 or (HAJMIJPP_04064 and HAJMIJPP_04065)

5. Glutamate synthase (NADPH), EC 1.4.1.13
   2-Oxoglutarate + L-Glutamine + H+ + NADPH => 2 L-Glutamate + NADP+  (cytosol)
   Genes: HAJMIJPP_03787 or (HAJMIJPP_04064 and HAJMIJPP_04065)

Genes: HAJMIJPP_00170, HAJMIJPP_04392, HAJMIJPP_02523, HAJMIJPP_04064, HAJMIJPP_04065, HAJMIJPP_00662, HAJMIJPP_01517, HAJMIJPP_03787